Biosynthesis of various antibiotics - Corynebacterium glutamicum R
KEGG pathway cgt00998
Organism: Corynebacterium glutamicum R (Prokaryotes > Bacteria > Actinomycetota > Corynebacterium)
Derived from the reference map by orthology, which does not show that the pathway is active here.
Class: Metabolism > Biosynthesis of other secondary metabolites

Reactions:
- Anthraniloyl-CoA => 2-Methylquinolin-4-ol. Anthraniloyl-CoA + 2 Malonyl-CoA <=> 2-Methylquinolin-4-ol + 3 CO2 + 3 CoA (R12049, EC 2.3.1.-). Catalysed by acyl carrier protein: cgR_2127.
- O-Phospho-L-serine => N-[(2S)-2-Amino-2-carboxyethyl]-L-glutamate. O-Phospho-L-serine + L-Glutamate <=> N-[(2S)-2-Amino-2-carboxyethyl]-L-glutamate + Orthophosphate (R11705, EC 2.5.1.140). Catalysed by N-(2-amino-2-carboxyethyl)-L-glutamate synthase: cgR_2018.
